Cardiolipin Biosynthesis CL(i-14:0/i-14:0/i-20:0/a-15:0)[rac] (PW403194)

Organism: Homo sapiens
Category: Metabolic

Description
Cardiolipin (CL) is an important component of the inner mitochondrial membrane where it constitutes about 20% of the total lipid composition. It is essential for the optimal function of numerous enzymes that are involved in mitochondrial energy metabolism (Wikipedia). Cardiolipin biosynthesis occurs mainly in the mitochondria, but there also exists an alternative synthesis route for CDP-diacylglycerol that takes place in the endoplasmic reticulum. This second route may supplement this pathway. All membrane-localized enzymes are coloured dark green in the image. First, dihydroxyacetone phosphate (or glycerone phosphate) from glycolysis is used by the cytosolic enzyme glycerol-3-phosphate dehydrogenase [NAD(+)] to synthesize sn-glycerol 3-phosphate. Second, the mitochondrial outer membrane enzyme glycerol-3-phosphate acyltransferase esterifies an acyl-group to the sn-1 position of sn-glycerol 3-phosphate to form 1-acyl-sn-glycerol 3-phosphate (lysophosphatidic acid or LPA). Third, the enzyme 1-acyl-sn-glycerol-3-phosphate acyltransferase converts LPA into phosphatidic acid (PA or 1,2-diacyl-sn-glycerol 3-phosphate) by esterifying an acyl-group to the sn-2 position of the glycerol backbone. PA is then transferred to the inner mitochondrial membrane to continue cardiolipin synthesis. Fourth, magnesium-dependent phosphatidate cytidylyltransferase catalyzes the conversion of PA into CDP-diacylglycerol. Fifth, CDP-diacylglycerol--glycerol-3-phosphate 3-phosphatidyltransferase synthesizes phosphatidylglycerophosphate (PGP). Sixth, phosphatidylglycerophosphatase and protein-tyrosine phosphatase dephosphorylates PGP to form phosphatidylglycerol (PG). Last, cardiolipin synthase catalyzes the synthesis of cardiolipin by transferring a phosphatidyl group from a second CDP-diacylglycerol to PG. It requires a divalent metal cation cofactor.

Reactions among these elements
1. Dihydroxyacetone phosphate + NADH => Glycerol 3-phosphate + NAD; catalysed by Glycerol-3-phosphate dehydrogenase [NAD(+)], cytoplasmic (GPD1)
2. Isotetradecanoyl-CoA + Glycerol 3-phosphate => Coenzyme A + LysoPA(i-14:0/0:0); catalysed by Glycerol-3-phosphate acyltransferase (GPAM)
3. LysoPA(i-14:0/0:0) + Isotetradecanoyl-CoA => PA(i-14:0/i-14:0) + Coenzyme A; catalysed by 1-Acyl-sn-glycerol-3-phosphate acyltransferase epsilon (AGPAT5)
4. Cytidine triphosphate + PA(i-14:0/i-14:0) => Pyrophosphate + CDP-DG(i-14:0/i-14:0); catalysed by Phosphatidate cytidylyltransferase 2 (CDS2)
5. CDP-DG(i-14:0/i-14:0) + Glycerol 3-phosphate => PGP(i-14:0/i-14:0) + Cytidine monophosphate; catalysed by CDP-diacylglycerol--glycerol-3-phosphate 3-phosphatidyltransferase, mitochondrial (PGS1)

Proteins
Glycerol-3-phosphate dehydrogenase [NAD(+)], cytoplasmic (GPD1, P21695); 1-Acyl-sn-glycerol-3-phosphate acyltransferase epsilon (AGPAT5, Q9NUQ2); Phosphatidate cytidylyltransferase 2 (CDS2, O95674); CDP-diacylglycerol--glycerol-3-phosphate 3-phosphatidyltransferase, mitochondrial (PGS1, Q32NB8); Phosphatidylglycerophosphatase and protein-tyrosine phosphatase 1 (PTPMT1, Q8WUK0); Cardiolipin synthase (CRLS1, Q9UJA2); Glycerol-3-phosphate acyltransferase

Genes in the diagram
GPAM

Metabolites
CDP-DG(i-14:0/i-14:0); CDP-DG(i-20:0/a-15:0); Coenzyme A; Cytidine monophosphate; Cytidine triphosphate; Dihydroxyacetone phosphate; Glycerol 3-phosphate; Hydrogen Ion; Isotetradecanoyl-CoA; LysoPA(i-14:0/0:0); NAD; NADH; PA(i-14:0/i-14:0); PG(16:0/16:0); PGP(i-14:0/i-14:0); Phosphate; Pyrophosphate; Water

References
PMID 16678169, PMID 21173190, PMID 22409430, PMID 16460752